Path2Models BMID000000142535: D-Glutamine and D-glutamate metabolism
Organism: Chlamydia trachomatis E/SW3
3 reactions and 3 genes.
The model assigns no subsystems; reactions are grouped by the KEGG pathway of their KEGG reaction, so a group may be only a fragment of its pathway. Arrows are two-way because the pipeline did not curate directions.

- H(+) + ADP + phosphate + UDP-N-acetylmuramoyl-L-alanyl-D-glutamate(4-) <-> UDP-N-acetylmuramoyl-L-alaninate(3-) + ATP + D-glutamate in the intracellular. UDP-N-acetylmuramoyl-L-alanine:D-glutamate ligase(ADP-forming) (EC 6.3.2.9), encoded by ESW3_7701 or MetaCyc_GJU4_807_MONOMER. KEGG R02783.
- L-glutamate <-> D-glutamate in the intracellular. glutamate racemase (EC 5.1.1.3), no gene assigned. KEGG R00260.
- H(+) + UDP-N-acetylmuramoyl-L-alaninate(3-) + ADP + phosphate <-> ATP + L-alanine zwitterion + UDP-N-acetyl-alpha-D-muramate in the intracellular. UDP-N-acetylmuramate:L-alanine ligase (ADP-forming) (EC 6.3.2.8), encoded by MetaCyc_GJU4_811_MONOMER. KEGG R03193.

Genes: ESW3_7701, MetaCyc_GJU4_807_MONOMER, MetaCyc_GJU4_811_MONOMER